One subsystem of blankName (saracardoso/Metabolic_Models), a genome-scale metabolic model of Homo sapiens: 4034 reactions and 586 genes (part 8 of 21).

reaction | equation | compartment | EC | gene rule | PMID
MAR09613 | 4-aminobutyrate [extracellular] + chloride [extracellular] + 2 Na+ [extracellular] => 4-aminobutyrate [cytosol] + chloride [cytosol] + 2 Na+ [cytosol] | several | - | SLC6A13 or SLC6A11 or SLC6A1 | - Closed in the default model.
GABA Transport by Bgt | 4-aminobutyrate [extracellular] + chloride [extracellular] + Na+ [extracellular] => 4-aminobutyrate [cytosol] + chloride [cytosol] + Na+ [cytosol] | several | - | SLC6A12 | - Closed in the default model.
MAR09620 | chloride [extracellular] + choline [extracellular] + Na+ [extracellular] => chloride [cytosol] + choline [cytosol] + Na+ [cytosol] | several | - | SLC5A7 | - Closed in the default model.
MAR04954 | choline [cytosol] <=> choline [extracellular] | several | - | SLC44A1 or SLC22A2 or SLC44A2 or SLC44A5 or SLC44A3 or SLC22A1 or SLC22A5 or SLC44A4 | 16636297, 18632827, 8707261
MAR07734 | choline [extracellular] + Na+ [extracellular] => choline [cytosol] + Na+ [cytosol] | several | - | SLC5A7 | - Closed in the default model.
MAR08657 | choline [cytosol] <=> choline [mitochondria] | several | - | - | -
MAR08361 | choline [cytosol] => choline [nucleus] | several | - | - | - Closed in the default model.
MAR08524 | choline [cytosol] => choline [Golgi apparatus] | several | - | - | - Closed in the default model.
MAR08526 | choline [cytosol] => choline [endoplasmic reticulum] | several | - | - | - Closed in the default model.
Chloride Transport via Hydroxide Antiport (2:1) | 2 chloride [extracellular] + H2O [cytosol] => 2 chloride [cytosol] + H2O [extracellular] | several | 2.7.3.2 | SLC26A6 | 12759755 Closed in the default model.
Neurotransmitter:Sodium Symporter (Nss) Tcdb:2.A.22.3.3 | chloride [extracellular] + Na+ [extracellular] + taurine [extracellular] => chloride [cytosol] + Na+ [cytosol] + taurine [cytosol] | several | 2.3.1.86 | SLC6A6 | 12719981
MAR04986 | taurine [cytosol] <=> taurine [peroxisome] | several | - | SLC6A6 | -
MAR05452 | Na+ [cytosol] + taurine [cytosol] <=> Na+ [peroxisome] + taurine [peroxisome] | several | - | SLC6A6 | -
Secretion of Taurine | taurine [cytosol] => taurine [extracellular] | several | - | - | 14992263
MAR05451 | 2 Na+ [extracellular] + taurine [extracellular] => 2 Na+ [cytosol] + taurine [cytosol] | several | - | SLC6A6 | -
Transport of Taurine by Pat1 | H+ [extracellular] + taurine [extracellular] => H+ [cytosol] + taurine [cytosol] | several | - | SLC36A1 | 19074966, 18195088, 18400692, 15345686, 17123464, 11416204 Closed in the default model.
Transport of Guanidinoacetic Acid | chloride [extracellular] + 2 Na+ [extracellular] + guanidinoacetate [extracellular] => chloride [cytosol] + guanidinoacetate [cytosol] + 2 Na+ [cytosol] | several | - | - | - Closed in the default model.
Transport of Guanidinoacetic Acid | guanidinoacetate [extracellular] <=> guanidinoacetate [cytosol] | several | - | - | -
Transport of 3-Ureidopropionate | chloride [extracellular] + 2 Na+ [extracellular] + 3-ureidopropionate [extracellular] => 3-ureidopropionate [cytosol] + chloride [cytosol] + 2 Na+ [cytosol] | several | - | - | - Closed in the default model.
Carnitine Transport by Atb0 | chloride [extracellular] + L-carnitine [extracellular] + 2 Na+ [extracellular] => chloride [cytosol] + L-carnitine [cytosol] + 2 Na+ [cytosol] | several | - | SLC6A14 | - Closed in the default model.
MAR08676 | L-carnitine [cytosol] <=> L-carnitine [extracellular] | several | - | SLC22A4 or SLC22A5 | -
MAR08677 | L-carnitine [extracellular] + Na+ [extracellular] => L-carnitine [cytosol] + Na+ [cytosol] | several | - | SLC22A16 or SLC22A15 or SLC22A5 | - Closed in the default model.
MAR00158 | butyryl-CoA [mitochondria] + L-carnitine [cytosol] <=> butyryl-CoA [cytosol] + L-carnitine [mitochondria] | several | - | ELOVL5 or AGPAT4 or PNPLA3 or TAFAZZIN or LPCAT3 or LPGAT1 or MBOAT7 or ESCO1 or MBOAT2 or EGFR or OXSM or AGPAT3 or SLC33A1 or ELOVL6 or ESCO2 or LPCAT4 or HYAL3 or ELOVL2 | 14598172, 6361812, 8132483
MAR00157 | butyryl-CoA [cytosol] => butyryl-CoA [mitochondria] | several | - | - | - Closed in the default model.
Transport of Hexadecenoate (N-C16:1) via Carnitine Antiport, Mitochondrial | L-carnitine [mitochondria] + palmitolate [cytosol] => L-carnitine [cytosol] + palmitolate [mitochondria] | several | 2.7.1.91 | - | 22041191 Closed in the default model.
MAR02590 | L-carnitine [cytosol] => L-carnitine [mitochondria] | several | - | SLC25A20 or SLC22A5 | 10460205, 1296165, 16288981, 17466261, 2199597, 6219439, 6361812, 8353366 Closed in the default model.
MAR03026 | L-carnitine [cytosol] => L-carnitine [peroxisome] | several | - | SLC22A5 | 10460205, 1296165, 16288981, 17466261, 2199597, 6219439, 6361812, 8353366 Closed in the default model.
Esterification of Butyrylcoa to Butyrylcarnitine for Transport | butyryl-CoA + L-carnitine <=> CoA + O-butanoylcarnitine | peroxisome | - | CROT | 11356164, 15492013
Transport of Bytyrylcarnitine from Peroxisomes | O-butanoylcarnitine [peroxisome] <=> O-butanoylcarnitine [cytosol] | several | - | SLC25A20 | 11257506
Transport of Bytyrylcarnitine into Mitochondrial Matrix | O-butanoylcarnitine [cytosol] <=> O-butanoylcarnitine [mitochondria] | several | - | SLC25A20 | 11257506
Transport of Butyryl Carnitine | O-butanoylcarnitine [extracellular] <=> O-butanoylcarnitine [cytosol] | several | - | - | -
Esterification of Of Hexanoylcoa for Transport into Cytosol | hexanoyl-CoA + L-carnitine <=> CoA + Hexanoyl Carnitine | peroxisome | - | CROT | 15492013
Transport of Hexanoylcarnitine into Cytosol | Hexanoyl Carnitine [peroxisome] <=> Hexanoyl Carnitine [cytosol] | several | - | SLC25A20 | 11257506
Transport of Hexanoyl Carnitine | Hexanoyl Carnitine [extracellular] <=> Hexanoyl Carnitine [cytosol] | several | - | - | -
MAR02777 | L-carnitine [cytosol] <=> L-carnitine [endoplasmic reticulum] | several | - | SLC22A5 | 10460205, 1296165, 16288981, 17466261, 2199597, 6219439, 6361812, 8353366
Utilized Transport | arachidonate [cytosol] + L-carnitine [endoplasmic reticulum] => arachidonate [endoplasmic reticulum] + L-carnitine [cytosol] | several | - | - | 17466261 Closed in the default model.
Intracellular Transport | arachidonate [cytosol] <=> arachidonate [endoplasmic reticulum] | several | - | - | -
L-Carnitine Outward Transport (H+ Antiport) | H+ [extracellular] + L-carnitine [cytosol] => H+ [cytosol] + L-carnitine [extracellular] | several | - | SLC22A4 | 12883891 Closed in the default model.
Transport of Hexadecenoate (N-C16:1) via Carnitine Antiport | L-carnitine [extracellular] + palmitolate [cytosol] <=> L-carnitine [cytosol] + palmitolate [extracellular] | several | 2.7.8.27 | - | 22041191
Facilitated Diffusion | L-carnitine [cytosol] + L-palmitoylcarnitine [peroxisome] => L-carnitine [peroxisome] + L-palmitoylcarnitine [cytosol] | several | - | - | 14598172, 1735445, 18406340, 1988962, 2351134, 2355017, 6361812, 7892212, 8132483 Closed in the default model.
Transport of L-Palmitoylcarnitine | L-palmitoylcarnitine [cytosol] + Na+ [cytosol] => Na+ [extracellular] + L-palmitoylcarnitine [extracellular] | several | - | SLC22A5 | - Closed in the default model.
Transport of L-Palmitoylcarnitine | L-palmitoylcarnitine [extracellular] <=> L-palmitoylcarnitine [cytosol] | several | - | - | -
Facilitated Diffusion | L-carnitine [cytosol] + linoleic-carnitine [peroxisome] => L-carnitine [peroxisome] + linoleic-carnitine [cytosol] | several | - | - | 14598172, 1735445, 18406340, 1988962, 2351134, 2355017, 6361812, 7892212, 8132483 Closed in the default model.
Transport of Linoleyl Carnitine, Sodium Symport | linoleic-carnitine [cytosol] + Na+ [cytosol] <=> Na+ [extracellular] + linoleic-carnitine [extracellular] | several | 3.1.1.4 | - | -
Transport of Linoleyl Carnitine | linoleic-carnitine [extracellular] => linoleic-carnitine [cytosol] | several | - | - | - Closed in the default model.
Transport of Linoleyl Carnitine, Diffusion | linoleic-carnitine [cytosol] => linoleic-carnitine [extracellular] | several | - | - | - Closed in the default model.
Facilitated Diffusion | L-carnitine [cytosol] + arachidonyl-carnitine [peroxisome] => arachidonyl-carnitine [cytosol] + L-carnitine [peroxisome] | several | - | - | 14598172, 1735445, 18406340, 1988962, 2351134, 2355017, 6361812, 7892212, 8132483 Closed in the default model.
Utilized Transport | L-carnitine [endoplasmic reticulum] + palmitate [cytosol] <=> L-carnitine [cytosol] + palmitate [endoplasmic reticulum] | several | - | - | 17466261
Utilized Transport | L-carnitine [endoplasmic reticulum] + oleate [cytosol] <=> L-carnitine [cytosol] + oleate [endoplasmic reticulum] | several | - | - | 17466261
Utilized Transport | L-carnitine [endoplasmic reticulum] + stearidonic acid [cytosol] <=> L-carnitine [cytosol] + stearidonic acid [endoplasmic reticulum] | several | - | - | 17466261
Utilized Transport | L-carnitine [endoplasmic reticulum] + linoleate [cytosol] <=> L-carnitine [cytosol] + linoleate [endoplasmic reticulum] | several | - | - | 17466261
Utilized Transport | gamma-linolenate [endoplasmic reticulum] + L-carnitine [cytosol] => gamma-linolenate [cytosol] + L-carnitine [endoplasmic reticulum] | several | - | - | 17466261 Closed in the default model.
MAR00403 | ATP [cytosol] + gamma-linolenate [cytosol] + H2O [cytosol] => ADP [cytosol] + gamma-linolenate [extracellular] + H+ [cytosol] + Pi [cytosol] | several | - | ABCA1 | 16858612
MAR00016 | 0.0001 (10Z)-heptadecenoic acid + 0.0023 (11Z,14Z)-eicosadienoic acid + 0.0003 (11Z,14Z,17Z)-eicosatrienoic acid + 0.0002 (13Z)-eicosenoic acid + 0.003 (13Z)-octadecenoic acid + 0.0001 (13Z,16Z)-docosadienoic acid + 0.0001 (4Z,7Z,10Z,13Z,16Z)-DPA + 0.0001 (6Z,9Z)-octadecadienoic acid + 0.0001 (6Z,9Z,12Z,15Z,18Z)-TPA + 0.0001 (6Z,9Z,12Z,15Z,18Z,21Z)-THA + 0.0001 (7Z)-octadecenoic acid + 0.0004 (7Z)-tetradecenoic acid + 0.0023 (9E)-tetradecenoic acid + 0.0001 (9Z,12Z,15Z,18Z)-TTA + 0.0001 (9Z,12Z,15Z,18Z,21Z)-TPA + 0.0001 10,13,16,19-docosatetraenoic acid + 0.0001 10,13,16-docosatriynoic acid + 0.0001 12,15,18,21-tetracosatetraenoic acid + 0.0001 13,16,19-docosatrienoic acid + 0.0045 7-palmitoleic acid + 0.0002 8,11-eicosadienoic acid + 0.001 9-eicosenoic acid + 0.0037 9-heptadecylenic acid + 0.0008 adrenic acid + 0.0051 arachidonate + 0.0002 behenic acid + 0.0001 cerotic acid + 0.0001 cis-cetoleic acid + 0.0002 cis-erucic acid + 0.0046 cis-gondoic acid + 0.0204 cis-vaccenic acid + 0.0012 DHA + 0.0021 dihomo-gamma-linolenate + 0.0009 DPA + 0.0009 eicosanoate + 0.0001 elaidate + 0.0009 EPA + 0.0005 gamma-linolenate + 0.0001 henicosanoic acid + 0.0061 lauric acid + 0.0001 lignocerate + 0.1573 linoleate + 0.0073 linolenate + 0.0001 margaric acid + 0.0001 mead acid + 0.035 myristic acid + 0.0001 nervonic acid + 0.0001 nonadecylic acid + 0.383 oleate + 0.0004 omega-3-arachidonic acid + 0.2478 palmitate + 0.0395 palmitolate + 0.0039 pentadecylic acid + 0.0001 physeteric acid + 0.0613 stearate + 0.0001 stearidonic acid + 0.0001 tricosanoic acid + 0.0001 tridecylic acid + 0.0001 ximenic acid => NEFA blood pool out | extracellular | - | - | - Closed in the default model.
MAR00400 | gamma-linolenate [extracellular] => gamma-linolenate [cytosol] | several | - | SLC27A6 or FABP3 or SLC27A1 or CD36 or SLC27A3 or FABP2 or FABP1 or FABP7 or FABP5 or SLC27A4 or FABP6 or FABP4 or FABP12 or FABP9 | 12883891, 12856180, 11023036, 1554704, 18021224, 4553030, 793184, 8725559, 8781017, 12739169 Closed in the default model.
Utilized Transport | L-carnitine [endoplasmic reticulum] + palmitolate [cytosol] => L-carnitine [cytosol] + palmitolate [endoplasmic reticulum] | several | - | - | 17466261 Closed in the default model.
Utilized Transport | L-carnitine [cytosol] + linolenate [endoplasmic reticulum] => L-carnitine [endoplasmic reticulum] + linolenate [cytosol] | several | - | - | 17466261 Closed in the default model.
MAR00351 | ATP [cytosol] + H2O [cytosol] + linolenate [cytosol] => ADP [cytosol] + H+ [cytosol] + linolenate [extracellular] + Pi [cytosol] | several | - | ABCA1 | 16858612 Closed in the default model.
MAR00348 | linolenate [extracellular] => linolenate [cytosol] | several | - | SLC27A6 or FABP3 or SLC27A1 or CD36 or SLC27A3 or FABP2 or FABP1 or FABP7 or FABP5 or SLC27A4 or FABP6 or FABP4 or FABP12 or FABP9 | 12883891, 12856180, 11023036, 1554704, 18021224, 4553030, 793184, 8725559, 8781017, 12739169
Utilized Transport | dihomo-gamma-linolenate [endoplasmic reticulum] + L-carnitine [cytosol] => dihomo-gamma-linolenate [cytosol] + L-carnitine [endoplasmic reticulum] | several | - | - | 17466261 Closed in the default model.
MAR00407 | ATP [cytosol] + dihomo-gamma-linolenate [cytosol] + H2O [cytosol] => ADP [cytosol] + dihomo-gamma-linolenate [extracellular] + H+ [cytosol] + Pi [cytosol] | several | - | ABCA1 | 16858612 Closed in the default model.
MAR00404 | dihomo-gamma-linolenate [extracellular] => dihomo-gamma-linolenate [cytosol] | several | - | SLC27A6 or FABP3 or SLC27A1 or CD36 or SLC27A3 or FABP2 or FABP1 or FABP7 or FABP5 or SLC27A4 or FABP6 or FABP4 or FABP12 or FABP9 | 12856180, 12883891, 11023036, 1554704, 18021224, 4553030, 793184, 8725559, 8781017, 12739169
Transport of Octadecenoyl Coeznyme A into the Enterocytes | 2 oleate [cytosol] <=> 2 oleate [endoplasmic reticulum] | several | - | FABP1 | 9555061, 18511927, 9054409, 9082452, 19019918
Palmitate Er Export | palmitate [endoplasmic reticulum] => palmitate [cytosol] | several | - | - | - Closed in the default model.
MAR00224 | ATP [cytosol] + H2O [cytosol] + palmitate [cytosol] => ADP [cytosol] + H+ [cytosol] + palmitate [extracellular] + Pi [cytosol] | several | - | ABCA1 | 16858612 Closed in the default model.
MAR00216 | palmitate [extracellular] => palmitate [cytosol] | several | - | SLC27A6 or FABP3 or SLC27A1 or CD36 or SLC27A3 or FABP2 or FABP1 or FABP7 or FABP5 or SLC27A4 or FABP6 or FABP4 or FABP12 or FABP9 | 12883891, 12856180, 11023036, 1554704, 18021224, 4553030, 793184, 8725559, 8781017, 12739169 Closed in the default model.
ATP-Binding Cassette (ABC) Tcdb:3.A.1.203.3 | ATP [cytosol] + H2O [cytosol] + palmitate [cytosol] => ADP [cytosol] + H+ [cytosol] + palmitate [peroxisome] + Pi [cytosol] | several | - | ABCD1 | 18619829 Closed in the default model.
MAR09678 | palmitate [peroxisome] => palmitate [cytosol] | several | - | - | - Closed in the default model.
MAR08939 | Na+ [extracellular] + palmitate [extracellular] => Na+ [cytosol] + palmitate [cytosol] | several | 6.2.1.- | SLC27A6 or SLC27A1 or SLC27A3 or SLC27A4 | - Closed in the default model.
Transport of Hexadecanoate | ATP [cytosol] + CoA [cytosol] + palmitate [extracellular] => AMP [cytosol] + palmitoyl-CoA [cytosol] + PPi [cytosol] | several | - | SLC27A4 | 10518211, 20086080, 12856180, 26635907 Closed in the default model.
MAR03011 | ATP [cytosol] + H2O [cytosol] + palmitoyl-CoA [cytosol] => ADP [cytosol] + H+ [cytosol] + palmitoyl-CoA [peroxisome] + Pi [cytosol] | several | - | IDH3G or PDZD4 or ABCD1 or SLC6A8 or PNCK or DUSP9 or SSR4 or SRPK3 or BCAP31 or PLXNB3 or L1CAM | 18619829 Closed in the default model.
Fatty Acid Intracellular Transport | palmitoyl-CoA [cytosol] => palmitoyl-CoA [peroxisome] | several | - | - | - Closed in the default model.
Transport of Palmitoyl Coenzyme A | 2 palmitoyl-CoA [cytosol] <=> 2 palmitoyl-CoA [endoplasmic reticulum] | several | - | FABP1 | 9555061, 18511927, 9054409, 9082452, 19019918
MAR00225 | palmitolate [extracellular] => palmitolate [cytosol] | several | - | SLC27A6 or FABP3 or SLC27A1 or CD36 or SLC27A3 or FABP2 or FABP1 or FABP7 or FABP5 or SLC27A4 or FABP6 or FABP4 or FABP12 or FABP9 | 12856180, 12883891, 11023036, 1554704, 18021224, 4553030, 793184, 8725559, 8781017, 12739169 Closed in the default model.
MAR00231 | ATP [cytosol] + H2O [cytosol] + palmitolate [cytosol] => ADP [cytosol] + H+ [cytosol] + palmitolate [extracellular] + Pi [cytosol] | several | - | ABCA1 | 16858612 Closed in the default model.
MAR04867 | malate [cytosol] + sulfate [mitochondria] => malate [mitochondria] + sulfate [cytosol] | several | - | SLC25A10 | 14598172, 10585886, 4424886, 4441366, 5099217, 8329439 Closed in the default model.
MAR04868 | malate [cytosol] + sulfite [mitochondria] => malate [mitochondria] + sulfite [cytosol] | several | - | SLC25A10 | 14598172, 10585886, 4424886, 4441366, 5099217, 8329439 Closed in the default model.
MAR06522 | malate [cytosol] + thiosulfate [mitochondria] => malate [mitochondria] + thiosulfate [cytosol] | several | - | SLC25A10 | - Closed in the default model.
Transport Reaction for Malate | malate [peroxisome] <=> malate [cytosol] | several | - | - | 17173541
Transport of L-Malate | malate [extracellular] <=> malate [cytosol] | several | - | - | -
MAR07944 | estrone 3-sulfate [cytosol] => estrone 3-sulfate [endoplasmic reticulum] | several | - | - | - Closed in the default model.
Estrone-Sulphate Transport by ABCa11 | ATP [cytosol] + estrone 3-sulfate [cytosol] + H2O [cytosol] => ADP [cytosol] + estrone 3-sulfate [extracellular] + H+ [cytosol] + Pi [cytosol] | several | - | ABCC11 | - Closed in the default model.
MAR06129 | estrone 3-sulfate [extracellular] + HCO3- [cytosol] => estrone 3-sulfate [cytosol] + HCO3- [extracellular] | several | - | SLCO1A2 or SLCO4A1 or SLCO1B3 or SLCO1B1 or SLCO2B1 or SLCO1C1 or SLCO3A1 | - Closed in the default model.
MAR06130 | estrone 3-sulfate [extracellular] + glutathionyl-leukotriene C4 [cytosol] + HCO3- [cytosol] => estrone 3-sulfate [cytosol] + glutathionyl-leukotriene C4 [extracellular] + HCO3- [extracellular] | several | - | SLCO1B1 | 14579113, 11076396 Closed in the default model.
MAR06131 | estrone 3-sulfate [extracellular] + HCO3- [cytosol] + S-glutathionyl-2-4-dinitrobenzene [cytosol] => estrone 3-sulfate [cytosol] + HCO3- [extracellular] + S-glutathionyl-2-4-dinitrobenzene [extracellular] | several | - | SLCO1B1 | 14579113, 11076396 Closed in the default model.
MAR06132 | estrone 3-sulfate [extracellular] + HCO3- [cytosol] + S-glutathionyl-ethacrynic acid [cytosol] => estrone 3-sulfate [cytosol] + HCO3- [extracellular] + S-glutathionyl-ethacrynic acid [extracellular] | several | - | SLCO1B1 | 14579113, 11076396 Closed in the default model.
MAR06248 | estrone 3-sulfate [extracellular] => estrone 3-sulfate [cytosol] | several | - | SLCO2B1 | 12883891, 12856180, 11023036, 1554704, 18021224, 4553030, 793184, 8725559, 8781017, 12739169 Closed in the default model.
MAR07946 | estrone 3-sulfate [extracellular] + 2 Na+ [extracellular] => estrone 3-sulfate [cytosol] + 2 Na+ [cytosol] | several | - | SLC10A1 or SLC10A2 | -
Estrone-Sulphate Transport by ABCa8 | ATP [cytosol] + estrone 3-sulfate [extracellular] + H2O [cytosol] => ADP [cytosol] + estrone 3-sulfate [cytosol] + H+ [cytosol] + Pi [cytosol] | several | - | ABCA8 | - Closed in the default model.
MAR04977 | acetoacetate [cytosol] + H+ [cytosol] => acetoacetate [mitochondria] + H+ [mitochondria] | several | - | SLC16A1 | 12739169, 18305372 Closed in the default model.
Acetoacetate Intracellular Transport Unknown Mechanism | acetoacetate [cytosol] <=> acetoacetate [peroxisome] | several | 2.3.1.16 | - | -
Pyruvate Transport by Smct1 | Na+ [extracellular] + pyruvate [extracellular] => Na+ [cytosol] + pyruvate [cytosol] | several | - | SLC5A8 | - Closed in the default model.
MAR05016 | (R)-3-hydroxybutanoate [cytosol] + H+ [cytosol] => (R)-3-hydroxybutanoate [mitochondria] + H+ [mitochondria] | several | - | SLC16A1 | 12739169, 18305372
MAR05015 | (R)-3-hydroxybutanoate [mitochondria] + H+ [inner mitochondria] => (R)-3-hydroxybutanoate [cytosol] + H+ [mitochondria] | several | - | - | - Closed in the default model.
MAR04738 | 2-aminoadipate 6-semialdehyde [cytosol] + L-2-aminoadipate [mitochondria] <=> 2-aminoadipate 6-semialdehyde [mitochondria] + L-2-aminoadipate [cytosol] | several | - | - | -
Transport of L-2-Aminoadipate | L-2-aminoadipate [extracellular] <=> L-2-aminoadipate [cytosol] | several | - | - | -
MAR05442 | ATP [cytosol] + GSH [cytosol] + H2O [cytosol] => ADP [cytosol] + GSH [extracellular] + H+ [cytosol] + Pi [cytosol] | several | - | ABCC5 | -
MAR06218 | arachidonate [extracellular] + GSH [cytosol] + HCO3- [cytosol] => arachidonate [cytosol] + GSH [extracellular] + HCO3- [extracellular] | several | - | SLCO2A1 | 11076394, 11076396, 14579113 Closed in the default model.
MAR00411 | arachidonate [cytosol] + ATP [cytosol] + H2O [cytosol] => ADP [cytosol] + arachidonate [extracellular] + H+ [cytosol] + Pi [cytosol] | several | - | ABCA1 | 16858612 Closed in the default model.
MAR00408 | arachidonate [extracellular] => arachidonate [cytosol] | several | - | SLC27A6 or FABP3 or SLC27A1 or CD36 or SLC27A3 or FABP2 or FABP1 or FABP7 or FABP5 or SLC27A4 or FABP6 or FABP4 or FABP12 or FABP9 | 12883891, 12856180, 11023036, 1554704, 18021224, 4553030, 793184, 8725559, 8781017, 12739169 Closed in the default model.
MAR00984 | arachidonate [cytosol] <=> arachidonate [nucleus] | several | - | - | -
ATP-Binding Cassette (ABC) Tcdb:3.A.1.203.3 | arachidonate [cytosol] + ATP [cytosol] + H2O [cytosol] => ADP [cytosol] + arachidonate [peroxisome] + H+ [cytosol] + Pi [cytosol] | several | - | ABCD1 | 18619829
MAR06123 | arachidonate [extracellular] + glutathionyl-leukotriene C4 [cytosol] + HCO3- [cytosol] => arachidonate [cytosol] + glutathionyl-leukotriene C4 [extracellular] + HCO3- [extracellular] | several | - | SLCO1B1 | 14579113, 11076396 Closed in the default model.
MAR06124 | arachidonate [extracellular] + HCO3- [cytosol] + S-glutathionyl-2-4-dinitrobenzene [cytosol] => arachidonate [cytosol] + HCO3- [extracellular] + S-glutathionyl-2-4-dinitrobenzene [extracellular] | several | - | SLCO1B1 | 14579113, 11076396 Closed in the default model.
MAR06125 | arachidonate [extracellular] + HCO3- [cytosol] + S-glutathionyl-ethacrynic acid [cytosol] => arachidonate [cytosol] + HCO3- [extracellular] + S-glutathionyl-ethacrynic acid [extracellular] | several | - | SLCO1B1 | 14579113, 11076396 Closed in the default model.
MAR08943 | arachidonate [extracellular] + Na+ [extracellular] => arachidonate [cytosol] + Na+ [cytosol] | several | 6.2.1.- | SLC27A6 or SLC27A1 or SLC27A3 or SLC27A4 | -
Arachidonate (N-C18:1) Transport by FATP | arachidonate [extracellular] + ATP [cytosol] + CoA [cytosol] => AMP [cytosol] + arachidonyl-CoA [cytosol] + PPi [cytosol] | several | - | SLC27A1 or SLC27A4 | -
MAR03014 | arachidonyl-CoA [cytosol] + ATP [cytosol] + H2O [cytosol] => ADP [cytosol] + arachidonyl-CoA [peroxisome] + H+ [cytosol] + Pi [cytosol] | several | - | IDH3G or PDZD4 or ABCD1 or SLC6A8 or PNCK or DUSP9 or SSR4 or SRPK3 or BCAP31 or PLXNB3 or L1CAM | 18619829 Closed in the default model.
Fatty Acid Intracellular Transport | arachidonyl-CoA [cytosol] => arachidonyl-CoA [peroxisome] | several | 2.3.1.21 | - | - Closed in the default model.
MAR06219 | GSH [cytosol] + HCO3- [cytosol] + LTD4 [extracellular] => GSH [extracellular] + HCO3- [extracellular] + LTD4 [cytosol] | several | - | SLCO2A1 | 11076394, 11076396, 14579113 Closed in the default model.
MAR06251 | LTD4 [cytosol] => LTD4 [extracellular] | several | - | - | 12883891, 12856180, 11023036, 1554704, 18021224, 4553030, 793184, 8725559, 8781017, 12739169 Closed in the default model.
MAR06139 | glutathionyl-leukotriene C4 [cytosol] + HCO3- [cytosol] + LTD4 [extracellular] => glutathionyl-leukotriene C4 [extracellular] + HCO3- [extracellular] + LTD4 [cytosol] | several | - | SLCO1B1 | 14579113, 11076396 Closed in the default model.
MAR08553 | LTD4 [cytosol] => LTD4 [endoplasmic reticulum] | several | - | - | - Closed in the default model.
MAR06140 | HCO3- [cytosol] + LTD4 [extracellular] + S-glutathionyl-2-4-dinitrobenzene [cytosol] => HCO3- [extracellular] + LTD4 [cytosol] + S-glutathionyl-2-4-dinitrobenzene [extracellular] | several | - | SLCO1B1 | 14579113, 11076396 Closed in the default model.
MAR06141 | HCO3- [cytosol] + LTD4 [extracellular] + S-glutathionyl-ethacrynic acid [cytosol] => HCO3- [extracellular] + LTD4 [cytosol] + S-glutathionyl-ethacrynic acid [extracellular] | several | - | SLCO1B1 | 14579113, 11076396 Closed in the default model.
MAR06221 | GSH [cytosol] + HCO3- [cytosol] + leukotriene A4 [extracellular] => GSH [extracellular] + HCO3- [extracellular] + leukotriene A4 [cytosol] | several | - | SLCO2A1 | 11076394, 11076396, 14579113 Closed in the default model.
MAR06254 | leukotriene A4 [cytosol] => leukotriene A4 [extracellular] | several | - | SLC22A10 | 12883891, 12856180, 11023036, 1554704, 18021224, 4553030, 793184, 8725559, 8781017, 12739169 Closed in the default model.
MAR06149 | HCO3- [cytosol] + leukotriene A4 [extracellular] + S-glutathionyl-2-4-dinitrobenzene [cytosol] => HCO3- [extracellular] + leukotriene A4 [cytosol] + S-glutathionyl-2-4-dinitrobenzene [extracellular] | several | - | SLCO1B1 | 14579113, 11076396 Closed in the default model.
MAR01094 | leukotriene A4 [cytosol] => leukotriene A4 [nucleus] | several | - | - | - Closed in the default model.
MAR08914 | leukotriene A4 [cytosol] => leukotriene A4 [endoplasmic reticulum] | several | - | - | - Closed in the default model.
MAR06150 | HCO3- [cytosol] + leukotriene A4 [extracellular] + S-glutathionyl-ethacrynic acid [cytosol] => HCO3- [extracellular] + leukotriene A4 [cytosol] + S-glutathionyl-ethacrynic acid [extracellular] | several | - | SLCO1B1 | 14579113, 11076396 Closed in the default model.
MAR06224 | GSH [cytosol] + HCO3- [cytosol] + prostaglandin A1 [extracellular] => GSH [extracellular] + HCO3- [extracellular] + prostaglandin A1 [cytosol] | several | - | SLCO2A1 | 11076394, 11076396, 14579113 Closed in the default model.
MAR06259 | prostaglandin A1 [cytosol] <=> prostaglandin A1 [extracellular] | several | - | SLC22A10 | 12883891, 12856180, 11023036, 1554704, 18021224, 4553030, 793184, 8725559, 8781017, 12739169
MAR06163 | glutathionyl-leukotriene C4 [cytosol] + HCO3- [cytosol] + prostaglandin A1 [extracellular] => glutathionyl-leukotriene C4 [extracellular] + HCO3- [extracellular] + prostaglandin A1 [cytosol] | several | - | SLCO1B1 | 14579113, 11076396 Closed in the default model.
MAR06164 | HCO3- [cytosol] + prostaglandin A1 [extracellular] + S-glutathionyl-2-4-dinitrobenzene [cytosol] => HCO3- [extracellular] + prostaglandin A1 [cytosol] + S-glutathionyl-2-4-dinitrobenzene [extracellular] | several | - | SLCO1B1 | 14579113, 11076396 Closed in the default model.
MAR06165 | HCO3- [cytosol] + prostaglandin A1 [extracellular] + S-glutathionyl-ethacrynic acid [cytosol] => HCO3- [extracellular] + prostaglandin A1 [cytosol] + S-glutathionyl-ethacrynic acid [extracellular] | several | - | SLCO1B1 | 14579113, 11076396 Closed in the default model.
MAR06226 | GSH [cytosol] + HCO3- [cytosol] + prostaglandin B1 [extracellular] => GSH [extracellular] + HCO3- [extracellular] + prostaglandin B1 [cytosol] | several | - | SLCO2A1 | 11076394, 11076396, 14579113 Closed in the default model.
MAR06261 | prostaglandin B1 [cytosol] => prostaglandin B1 [extracellular] | several | - | SLC22A10 | 12883891, 12856180, 11023036, 1554704, 18021224, 4553030, 793184, 8725559, 8781017, 12739169 Closed in the default model.
MAR06169 | glutathionyl-leukotriene C4 [cytosol] + HCO3- [cytosol] + prostaglandin B1 [extracellular] => glutathionyl-leukotriene C4 [extracellular] + HCO3- [extracellular] + prostaglandin B1 [cytosol] | several | - | SLCO1B1 | 14579113, 11076396 Closed in the default model.
MAR06170 | HCO3- [cytosol] + prostaglandin B1 [extracellular] + S-glutathionyl-2-4-dinitrobenzene [cytosol] => HCO3- [extracellular] + prostaglandin B1 [cytosol] + S-glutathionyl-2-4-dinitrobenzene [extracellular] | several | - | SLCO1B1 | 14579113, 11076396 Closed in the default model.
MAR06171 | HCO3- [cytosol] + prostaglandin B1 [extracellular] + S-glutathionyl-ethacrynic acid [cytosol] => HCO3- [extracellular] + prostaglandin B1 [cytosol] + S-glutathionyl-ethacrynic acid [extracellular] | several | - | SLCO1B1 | 14579113, 11076396 Closed in the default model.
MAR06228 | GSH [cytosol] + HCO3- [cytosol] + prostaglandin C1 [extracellular] => GSH [extracellular] + HCO3- [extracellular] + prostaglandin C1 [cytosol] | several | - | SLCO2A1 | 11076394, 11076396, 14579113 Closed in the default model.
MAR06263 | prostaglandin C1 [cytosol] => prostaglandin C1 [extracellular] | several | - | SLC22A10 | 12883891, 12856180, 11023036, 1554704, 18021224, 4553030, 793184, 8725559, 8781017, 12739169 Closed in the default model.
MAR06175 | glutathionyl-leukotriene C4 [cytosol] + HCO3- [cytosol] + prostaglandin C1 [extracellular] => glutathionyl-leukotriene C4 [extracellular] + HCO3- [extracellular] + prostaglandin C1 [cytosol] | several | - | SLCO1B1 | 14579113, 11076396 Closed in the default model.
MAR06176 | HCO3- [cytosol] + prostaglandin C1 [extracellular] + S-glutathionyl-2-4-dinitrobenzene [cytosol] => HCO3- [extracellular] + prostaglandin C1 [cytosol] + S-glutathionyl-2-4-dinitrobenzene [extracellular] | several | - | SLCO1B1 | 14579113, 11076396 Closed in the default model.
MAR06177 | HCO3- [cytosol] + prostaglandin C1 [extracellular] + S-glutathionyl-ethacrynic acid [cytosol] => HCO3- [extracellular] + prostaglandin C1 [cytosol] + S-glutathionyl-ethacrynic acid [extracellular] | several | - | SLCO1B1 | 14579113, 11076396 Closed in the default model.
MAR06229 | GSH [cytosol] + HCO3- [cytosol] + prostaglandin C2 [extracellular] => GSH [extracellular] + HCO3- [extracellular] + prostaglandin C2 [cytosol] | several | - | SLCO2A1 | 11076394, 11076396, 14579113 Closed in the default model.
MAR06264 | prostaglandin C2 [cytosol] => prostaglandin C2 [extracellular] | several | - | SLC22A10 | 12883891, 12856180, 11023036, 1554704, 18021224, 4553030, 793184, 8725559, 8781017, 12739169 Closed in the default model.
MAR06178 | glutathionyl-leukotriene C4 [cytosol] + HCO3- [cytosol] + prostaglandin C2 [extracellular] => glutathionyl-leukotriene C4 [extracellular] + HCO3- [extracellular] + prostaglandin C2 [cytosol] | several | - | SLCO1B1 | 14579113, 11076396 Closed in the default model.
MAR06179 | HCO3- [cytosol] + prostaglandin C2 [extracellular] + S-glutathionyl-2-4-dinitrobenzene [cytosol] => HCO3- [extracellular] + prostaglandin C2 [cytosol] + S-glutathionyl-2-4-dinitrobenzene [extracellular] | several | - | SLCO1B1 | 14579113, 11076396 Closed in the default model.
MAR06180 | HCO3- [cytosol] + prostaglandin C2 [extracellular] + S-glutathionyl-ethacrynic acid [cytosol] => HCO3- [extracellular] + prostaglandin C2 [cytosol] + S-glutathionyl-ethacrynic acid [extracellular] | several | - | SLCO1B1 | 14579113, 11076396 Closed in the default model.
MAR06230 | GSH [cytosol] + HCO3- [cytosol] + prostaglandin D1 [extracellular] => GSH [extracellular] + HCO3- [extracellular] + prostaglandin D1 [cytosol] | several | - | SLCO2A1 | 11076394, 11076396, 14579113 Closed in the default model.
MAR06265 | prostaglandin D1 [cytosol] => prostaglandin D1 [extracellular] | several | - | SLC22A10 | 12883891, 12856180, 11023036, 1554704, 18021224, 4553030, 793184, 8725559, 8781017, 12739169 Closed in the default model.
MAR06181 | glutathionyl-leukotriene C4 [cytosol] + HCO3- [cytosol] + prostaglandin D1 [extracellular] => glutathionyl-leukotriene C4 [extracellular] + HCO3- [extracellular] + prostaglandin D1 [cytosol] | several | - | SLCO1B1 | 14579113, 11076396 Closed in the default model.
MAR06182 | HCO3- [cytosol] + prostaglandin D1 [extracellular] + S-glutathionyl-2-4-dinitrobenzene [cytosol] => HCO3- [extracellular] + prostaglandin D1 [cytosol] + S-glutathionyl-2-4-dinitrobenzene [extracellular] | several | - | SLCO1B1 | 14579113, 11076396 Closed in the default model.
MAR06183 | HCO3- [cytosol] + prostaglandin D1 [extracellular] + S-glutathionyl-ethacrynic acid [cytosol] => HCO3- [extracellular] + prostaglandin D1 [cytosol] + S-glutathionyl-ethacrynic acid [extracellular] | several | - | SLCO1B1 | 14579113, 11076396 Closed in the default model.
MAR06231 | GSH [cytosol] + HCO3- [cytosol] + prostaglandin D2 [extracellular] => GSH [extracellular] + HCO3- [extracellular] + prostaglandin D2 [cytosol] | several | - | SLCO2A1 | 11076394, 11076396, 14579113 Closed in the default model.
MAR01331 | prostaglandin D2 [cytosol] <=> prostaglandin D2 [endoplasmic reticulum] | several | - | - | -
MAR06232 | GSH [cytosol] + HCO3- [cytosol] + prostaglandin D3 [extracellular] => GSH [extracellular] + HCO3- [extracellular] + prostaglandin D3 [cytosol] | several | - | SLCO2A1 | 11076394, 11076396, 14579113 Closed in the default model.
MAR06267 | prostaglandin D3 [cytosol] => prostaglandin D3 [extracellular] | several | - | SLC22A10 | 12883891, 12856180, 11023036, 1554704, 18021224, 4553030, 793184, 8725559, 8781017, 12739169 Closed in the default model.
MAR06187 | glutathionyl-leukotriene C4 [cytosol] + HCO3- [cytosol] + prostaglandin D3 [extracellular] => glutathionyl-leukotriene C4 [extracellular] + HCO3- [extracellular] + prostaglandin D3 [cytosol] | several | - | SLCO1B1 | 14579113, 11076396 Closed in the default model.
MAR06188 | HCO3- [cytosol] + prostaglandin D3 [extracellular] + S-glutathionyl-2-4-dinitrobenzene [cytosol] => HCO3- [extracellular] + prostaglandin D3 [cytosol] + S-glutathionyl-2-4-dinitrobenzene [extracellular] | several | - | SLCO1B1 | 14579113, 11076396 Closed in the default model.
MAR06189 | HCO3- [cytosol] + prostaglandin D3 [extracellular] + S-glutathionyl-ethacrynic acid [cytosol] => HCO3- [extracellular] + prostaglandin D3 [cytosol] + S-glutathionyl-ethacrynic acid [extracellular] | several | - | SLCO1B1 | 14579113, 11076396 Closed in the default model.
MAR06233 | GSH [cytosol] + HCO3- [cytosol] + prostaglandin E1 [extracellular] => GSH [extracellular] + HCO3- [extracellular] + prostaglandin E1 [cytosol] | several | - | SLCO2A1 | 11076394, 11076396, 14579113 Closed in the default model.
MAR08934 | ATP [cytosol] + H2O [cytosol] + prostaglandin E1 [cytosol] => ADP [cytosol] + H+ [cytosol] + Pi [cytosol] + prostaglandin E1 [extracellular] | several | - | ABCC4 | - Closed in the default model.
MAR06190 | glutathionyl-leukotriene C4 [cytosol] + HCO3- [cytosol] + prostaglandin E1 [extracellular] => glutathionyl-leukotriene C4 [extracellular] + HCO3- [extracellular] + prostaglandin E1 [cytosol] | several | - | SLCO1B1 | 14579113, 11076396 Closed in the default model.
MAR06191 | HCO3- [cytosol] + prostaglandin E1 [extracellular] + S-glutathionyl-2-4-dinitrobenzene [cytosol] => HCO3- [extracellular] + prostaglandin E1 [cytosol] + S-glutathionyl-2-4-dinitrobenzene [extracellular] | several | - | SLCO1B1 | 14579113, 11076396 Closed in the default model.
MAR06192 | HCO3- [cytosol] + prostaglandin E1 [extracellular] + S-glutathionyl-ethacrynic acid [cytosol] => HCO3- [extracellular] + prostaglandin E1 [cytosol] + S-glutathionyl-ethacrynic acid [extracellular] | several | - | SLCO1B1 | 14579113, 11076396 Closed in the default model.
MAR06268 | prostaglandin E1 [extracellular] => prostaglandin E1 [cytosol] | several | - | SLCO2A1 or SLCO3A1 | 12883891, 12856180, 11023036, 1554704, 18021224, 4553030, 793184, 8725559, 8781017, 12739169
MAR08933 | HCO3- [cytosol] + prostaglandin E1 [extracellular] => HCO3- [extracellular] + prostaglandin E1 [cytosol] | several | - | SLCO2A1 | - Closed in the default model.
MAR06237 | GSH [cytosol] + HCO3- [cytosol] + prostaglandin F2beta [extracellular] => GSH [extracellular] + HCO3- [extracellular] + prostaglandin F2beta [cytosol] | several | - | SLCO2A1 | 11076394, 11076396, 14579113 Closed in the default model.
MAR06271 | prostaglandin F2beta [cytosol] => prostaglandin F2beta [extracellular] | several | - | SLC22A10 | 12883891, 12856180, 11023036, 1554704, 18021224, 4553030, 793184, 8725559, 8781017, 12739169 Closed in the default model.
MAR06202 | glutathionyl-leukotriene C4 [cytosol] + HCO3- [cytosol] + prostaglandin F2beta [extracellular] => glutathionyl-leukotriene C4 [extracellular] + HCO3- [extracellular] + prostaglandin F2beta [cytosol] | several | - | SLCO1B1 | 14579113, 11076396 Closed in the default model.
MAR06203 | HCO3- [cytosol] + prostaglandin F2beta [extracellular] + S-glutathionyl-2-4-dinitrobenzene [cytosol] => HCO3- [extracellular] + prostaglandin F2beta [cytosol] + S-glutathionyl-2-4-dinitrobenzene [extracellular] | several | - | SLCO1B1 | 14579113, 11076396 Closed in the default model.
MAR06204 | HCO3- [cytosol] + prostaglandin F2beta [extracellular] + S-glutathionyl-ethacrynic acid [cytosol] => HCO3- [extracellular] + prostaglandin F2beta [cytosol] + S-glutathionyl-ethacrynic acid [extracellular] | several | - | SLCO1B1 | 14579113, 11076396 Closed in the default model.
MAR06238 | GSH [cytosol] + HCO3- [cytosol] + prostaglandin G2 [extracellular] => GSH [extracellular] + HCO3- [extracellular] + prostaglandin G2 [cytosol] | several | - | SLCO2A1 | 11076394, 11076396, 14579113 Closed in the default model.

Subsystem: Transport reactions